sve_target_model_sco_complete (kaist-sbml/gem): Nucleotide Salvage Pathway
Organism: an organism or community that the file does not name
99 reactions and 45 genes.

1. 2',3'-cyclic-nucleotide phosphodiesterase (UMP)
   H2O + 2',3'-Cyclic UMP => 3'-UMP + H+  (extracellular)
   Genes: SVEN_RS08075

2. 3'-nucleotidase (UMP)
   H2O + 3'-UMP => Phosphate + Uridine  (extracellular)
   Genes: SVEN_RS08075

3. 2',3'-cyclic-nucleotide phosphodiesterase (CMP)
   H2O + 2',3'-Cyclic CMP => 3'-cmp + H+  (extracellular)
   Genes: SVEN_RS08075

4. 3'-nucleotidase (CMP)
   H2O + 3'-cmp => Cytidine + Phosphate  (extracellular)
   Genes: SVEN_RS08075

5. 2',3'-cyclic-nucleotide phosphodiesterase (AMP)
   H2O + 2',3'-Cyclic AMP => 3'-AMP + H+  (extracellular)
   Genes: SVEN_RS08075

6. 3'-nucleotidase (AMP)
   3'-AMP + H2O => Phosphate + Adenosine  (extracellular)
   Genes: SVEN_RS08075

7. 2',3'-cyclic-nucleotide phosphodiesterase (GMP)
   H2O + 2',3'-Cyclic GMP => H+ + 3'-GMP  (extracellular)
   Genes: SVEN_RS08075

8. 3'-nucleotidase (GMP)
   3'-GMP + H2O => Phosphate + Guanosine  (extracellular)
   Genes: SVEN_RS08075

9. Adenosine deaminase, EC 3.5.4.4
   H+ + H2O + Adenosine => Inosine + Ammonium  (cytoplasm)
   Genes: SVEN_RS11440 or SVEN_RS21520 or SVEN_RS26440 or SVEN_RS22680 or SVEN_RS31350 or SVEN_RS11440 or SVEN_RS22680 or SVEN_RS31350

10. purine-nucleoside phosphorylase (Inosine), EC 2.4.2.1, 2.4.2.15
   Phosphate + Inosine <=> alpha-D-Ribose 1-phosphate + Hypoxanthine  (cytoplasm)
   Genes: SVEN_RS22775

11. hypoxanthine dehydrogenase, EC 1.17.1.4
   NAD+ + Hypoxanthine + H2O => Xanthine + H+ + NADH  (cytoplasm)
   Genes: (SVEN_RS29530 and SVEN_RS13345 and SVEN_RS29540) or (SVEN_RS33895 and SVEN_RS33900 and SVEN_RS33905) or (SVEN_RS33905 and SVEN_RS33900 and SVEN_RS33895)

12. purine-nucleoside phosphorylase (Xanthosine), EC 2.4.2.-, 2.4.2.1
   Phosphate + Xanthosine <=> Xanthine + alpha-D-Ribose 1-phosphate  (cytoplasm)
   Genes: SVEN_RS22775

13. purine-nucleoside phosphorylase (Adenosine), EC 2.4.2.1
   Phosphate + Adenosine <=> alpha-D-Ribose 1-phosphate + Adenine  (cytoplasm)
   Genes: SVEN_RS22775

14. adenine phosphoribosyltransferase, EC 2.4.2.7, 2.4.2.8
   Adenine + 5-Phospho-alpha-D-ribose 1-diphosphate => AMP + Diphosphate  (cytoplasm)
   Genes: SVEN_RS05420

15. purine-nucleoside phosphorylase (Deoxyadenosine), EC 2.4.2.1
   Phosphate + Deoxyadenosine <=> 2-Deoxy-D-ribose 1-phosphate + Adenine  (cytoplasm)
   Genes: SVEN_RS22775

16. deoxyuridine phosphorylase, EC 2.4.2.1, 2.4.2.2, 2.4.2.3
   Phosphate + Deoxyuridine <=> 2-Deoxy-D-ribose 1-phosphate + Uracil  (cytoplasm)
   Genes: SVEN_RS22630

17. purine-nucleoside phosphorylase (Deoxyguanosine), EC 2.4.2.1, 2.4.2.4
   Phosphate + Deoxyguanosine <=> Guanine + 2-Deoxy-D-ribose 1-phosphate  (cytoplasm)
   Genes: SVEN_RS22775

18. purine-nucleoside phosphorylase (Deoxyinosine), EC 2.4.2.1, 2.4.2.4
   Phosphate + Deoxyinosine <=> 2-Deoxy-D-ribose 1-phosphate + Hypoxanthine  (cytoplasm)
   Genes: SVEN_RS22775

19. thymidine phosphorylase, EC 2.4.2.2, 2.4.2.4
   Thymidine + Phosphate <=> Thymine + 2-Deoxy-D-ribose 1-phosphate  (cytoplasm)
   Genes: SVEN_RS22630

20. hypoxanthine phosphoribosyltransferase (Hypoxanthine), EC 2.4.2.8
   Hypoxanthine + 5-Phospho-alpha-D-ribose 1-diphosphate => IMP + Diphosphate  (cytoplasm)
   Genes: SVEN_RS16115

21. guanine phosphoribosyltransferase, EC 2.4.2.22, 2.4.2.7, 2.4.2.8
   Guanine + 5-Phospho-alpha-D-ribose 1-diphosphate => Diphosphate + GMP  (cytoplasm)
   Genes: SVEN_RS16115

22. guanylate kinase (GMP:ATP, irreversible)
   GMP + ATP => ADP + GDP  (cytoplasm)
   Genes: SVEN_RS05245

23. guanylate kinase (GMP:dATP, irreversible)
   dATP + GMP => dADP + GDP  (cytoplasm)
   Genes: SVEN_RS05245

24. deoxyadenylate kinase, EC 2.7.4.11, 2.7.4.13, 2.7.4.3
   ATP + dAMP <=> dADP + ADP  (cytoplasm)
   Genes: SVEN_RS21850

25. nucleoside-diphosphate kinase (ATP:dADP), EC 2.7.4.6
   dADP + ATP <=> dATP + ADP  (cytoplasm)
   Genes: SVEN_RS11765

26. Nucleoside triphosphate pyrophosphorylase (datp), EC 3.6.1.19, 3.6.1.9
   dATP + H2O => H+ + dAMP + Diphosphate  (cytoplasm)
   Genes: SVEN_RS14355

27. purine-nucleoside phosphorylase (Guanosine), EC 2.4.2.1, 2.4.2.15
   Phosphate + Guanosine <=> alpha-D-Ribose 1-phosphate + Guanine  (cytoplasm)
   Genes: SVEN_RS22775

28. uracil phosphoribosyltransferase, EC 2.4.2.9
   5-Phospho-alpha-D-ribose 1-diphosphate + Uracil => UMP + Diphosphate  (cytoplasm)
   Genes: SVEN_RS05290

29. UMP kinase, EC 2.7.4.14, 2.7.4.22, 2.7.4.4
   UMP + ATP <=> ADP + UDP  (cytoplasm)
   Genes: SVEN_RS26330

30. xanthine dehydrogenase, EC 1.17.1.4
   NAD+ + Xanthine + H2O => H+ + Urate + NADH  (cytoplasm)
   Genes: (SVEN_RS29530 and SVEN_RS13345 and SVEN_RS29540) or (SVEN_RS33900 and SVEN_RS33905)

31. adenylate kinase, EC 2.7.4.3
   ATP + AMP <=> 2 ADP  (cytoplasm)
   Genes: SVEN_RS21850

32. adentylate kinase (GTP, irreversible)
   AMP + GTP => GDP + ADP  (cytoplasm)
   Genes: SVEN_RS21850

33. adenylate cyclase, EC 4.6.1.1
   ATP => cAMP + Diphosphate  (cytoplasm)
   Genes: SVEN_RS22840

34. 3',5'-cyclic-nucleotide phosphodiesterase, EC 3.1.4.17, 3.1.4.53
   cAMP + H2O => H+ + AMP  (cytoplasm)
   Genes: SVEN_RS31150

35. adenosine kinase, EC 2.7.1.20, 2.7.1.74
   ATP + Adenosine => ADP + AMP + H+  (cytoplasm)
   Genes: SVEN_RS08925 or SVEN_RS20240

36. ADPribose diphosphatase, EC 3.6.1.13
   H2O + ADPribose => alpha-D-Ribose 5-phosphate + 2 H+ + AMP  (cytoplasm)
   Genes: SVEN_RS06900

37. Cytosine deaminase, EC 3.5.4.1
   Cytosine + H2O + H+ => Uracil + Ammonium  (cytoplasm)
   Genes: SVEN_RS21465

38. cytidine deaminase, EC 3.5.4.5
   Cytidine + H+ + H2O => Uridine + Ammonium  (cytoplasm)
   Genes: SVEN_RS22625

39. cytidylate kinase (CMP), EC 2.7.4.14, 2.7.4.25
   CMP + ATP <=> CDP + ADP  (cytoplasm)
   Genes: SVEN_RS06805

40. nucleoside-diphosphate kinase (ATP:CDP), EC 2.7.4.6
   ATP + CDP <=> ADP + CTP  (cytoplasm)
   Genes: SVEN_RS11765

41. dCTP deaminase, EC 3.5.4.13
   H+ + CTP + H2O => UTP + Ammonium  (cytoplasm)
   Genes: SVEN_RS17005

42. nucleoside-diphosphate kinase (ATP:UDP), EC 2.7.4.6
   ATP + UDP <=> ADP + UTP  (cytoplasm)
   Genes: SVEN_RS11765

43. Nucleoside triphosphate pyrophosphorylase (utp), EC 3.6.1.8, 3.6.1.9
   UTP + H2O => UMP + Diphosphate + H+  (cytoplasm)
   Genes: SVEN_RS14355

44. nucleoside-triphosphatase (CTP), EC 3.6.1.15, 3.6.1.5
   H2O + CTP => Phosphate + H+ + CDP  (cytoplasm)
   Genes: SVEN_RS29450

45. ribonucleoside-diphosphate reductase (CDP), EC 1.17.4.1
   CDP + Reduced thioredoxin => Oxidized thioredoxin + H2O + dCDP  (cytoplasm)
   Genes: (SVEN_RS24200 and SVEN_RS24205 and SVEN_RS27210) or (SVEN_RS34085 and SVEN_RS27210) or SVEN_RS25260 or SVEN_RS18115 or SVEN_RS25260 or SVEN_RS18115

46. cytidylate kinase (dCMP), EC 2.7.4.13, 2.7.4.14, 2.7.4.25
   ATP + dCMP <=> ADP + dCDP  (cytoplasm)
   Genes: SVEN_RS06805

47. nucleoside-diphosphate kinase (ATP:dCDP), EC 2.7.4.6
   ATP + dCDP <=> dCTP + ADP  (cytoplasm)
   Genes: SVEN_RS11765

48. dCTP deaminase, EC 3.5.4.13
   H+ + dCTP + H2O => Ammonium + dUTP  (cytoplasm)
   Genes: SVEN_RS17005

49. dUTP diphosphatase, EC 3.6.1.-, 3.6.1.23, 3.6.1.9
   dUTP + H2O => H+ + dUMP + Diphosphate  (cytoplasm)
   Genes: SVEN_RS27505

50. thymidylate synthase (Flavin-dependent), EC 2.1.1.45
   dUMP + 5,10-Methylenetetrahydrofolate + Reduced FMN => dTMP + 5,6,7,8-Tetrahydrofolate + FMN  (cytoplasm)
   Genes: SVEN_RS26760

51. dTMP kinase, EC 2.7.4.12, 2.7.4.13, 2.7.4.9
   ATP + dTMP <=> ADP + dTDP  (cytoplasm)

52. nucleoside-diphosphate kinase (ATP:dTDP), EC 2.7.4.6
   ATP + dTDP <=> dTTP + ADP  (cytoplasm)
   Genes: SVEN_RS11765

53. Nucleoside triphosphate pyrophosphorylase (dttp), EC 3.6.1.19, 3.6.1.9
   dTTP + H2O => dTMP + H+ + Diphosphate  (cytoplasm)
   Genes: SVEN_RS14355

54. nucleoside-diphosphate kinase (ATP:dUDP), EC 2.7.4.6
   dUDP + ATP <=> dUTP + ADP  (cytoplasm)
   Genes: SVEN_RS11765

55. Nucleoside triphosphate pyrophosphorylase (dctp), EC 3.6.1.12, 3.6.1.65, 3.6.1.9
   dCTP + H2O => dCMP + H+ + Diphosphate  (cytoplasm)
   Genes: SVEN_RS14355

56. ribonucleoside-diphosphate reductase (CDP) (mycothiol)
   CDP + 2 mycothiol (reduced) => mycothiol (oxidized - dimer) + H2O + dCDP  (cytoplasm)
   Genes: (SVEN_RS24200 and SVEN_RS24205 and SVEN_RS27210) or SVEN_RS27210

57. Nucleoside triphosphate pyrophosphorylase (ctp), EC 3.6.1.65, 3.6.1.8, 3.6.1.9
   CTP + H2O => H+ + Diphosphate + CMP  (cytoplasm)
   Genes: SVEN_RS14355

58. Deoxyadenosine deaminase, EC 3.5.4.4
   Deoxyadenosine + H2O + H+ => Ammonium + Deoxyinosine  (cytoplasm)
   Genes: SVEN_RS11440 or SVEN_RS21520 or SVEN_RS26440 or SVEN_RS22680 or SVEN_RS31350 or SVEN_RS11440 or SVEN_RS22680 or SVEN_RS31350

59. deoxycytidine deaminase, EC 3.5.4.5
   Deoxycytidine + H+ + H2O => Deoxyuridine + Ammonium  (cytoplasm)
   Genes: SVEN_RS22625

60. deoxyuridine kinase (ATP:Deoxyuridine), EC 2.7.1.145, 2.7.1.21
   Deoxyuridine + ATP => H+ + dUMP + ADP  (cytoplasm)
   Genes: SVEN_RS27400

61. guanylate cyclase, EC 4.6.1.1, 4.6.1.2
   GTP => Diphosphate + 3',5'-Cyclic GMP  (cytoplasm)
   Genes: SVEN_RS22840

62. 3',5'-cyclic-nucleotide phosphodiesterase, EC 3.1.4.17, 3.1.4.35
   H2O + 3',5'-Cyclic GMP => GMP + H+  (cytoplasm)
   Genes: SVEN_RS31150

63. nucleoside-diphosphate kinase (ATP:GDP), EC 2.7.4.6
   ATP + GDP <=> ADP + GTP  (cytoplasm)
   Genes: SVEN_RS11765

64. nicotinate-nucleotide adenylyltransferase
   H+ + Nicotinate D-ribonucleotide + ATP => Diphosphate + Deamino-NAD+  (cytoplasm)
   Genes: SVEN_RS11620

65. 5'-nucleotidase (XMP)
   H2O + Xanthosine 5'-phosphate => Xanthosine + Phosphate  (extracellular)
   Genes: SVEN_RS19395

66. 5'-nucleotidase (IMP)
   IMP + H2O => Phosphate + Inosine  (extracellular)
   Genes: SVEN_RS19395

67. 5'-nucleotidase (dIMP)
   H2O + dIMP => Phosphate + Deoxyinosine  (extracellular)
   Genes: SVEN_RS19395

68. 5'-nucleotidase (dUMP)
   H2O + dUMP => Deoxyuridine + Phosphate  (extracellular)
   Genes: SVEN_RS19395

69. 5'-nucleotidase (UMP), EC 3.1.3.5
   H2O + UMP => Phosphate + Uridine  (extracellular)
   Genes: SVEN_RS19395

70. 5'-nucleotidase (dCMP)
   dCMP + H2O => Phosphate + Deoxycytidine  (extracellular)
   Genes: SVEN_RS19395

71. 5'-nucleotidase (CMP), EC 3.1.3.5, 3.1.3.91
   H2O + CMP => Phosphate + Cytidine  (extracellular)
   Genes: SVEN_RS19395

72. 5'-nucleotidase (dTMP)
   dTMP + H2O => Thymidine + Phosphate  (extracellular)
   Genes: SVEN_RS19395

73. 5'-nucleotidase (dAMP)
   H2O + dAMP => Deoxyadenosine + Phosphate  (extracellular)
   Genes: SVEN_RS19395

74. 5'-nucleotidase (AMP), EC 3.1.3.5
   AMP + H2O => Adenosine + Phosphate  (extracellular)
   Genes: SVEN_RS19395

75. 5'-nucleotidase (dGMP)
   dGMP + H2O => Phosphate + Deoxyguanosine  (extracellular)
   Genes: SVEN_RS19395

76. 5'-nucleotidase (GMP), EC 3.1.3.5
   H2O + GMP => Phosphate + Guanosine  (extracellular)
   Genes: SVEN_RS19395

77. nucleoside-triphosphatase (ATP), EC 3.6.1.15, 3.6.1.3, 3.6.1.5
   H2O + ATP => Phosphate + ADP + H+  (cytoplasm)
   Genes: SVEN_RS29450

78. nucleoside-triphosphatase (GTP), EC 3.6.1.15, 3.6.1.5, 3.6.5.1
   GTP + H2O => GDP + H+ + Phosphate  (cytoplasm)
   Genes: SVEN_RS29450

79. Nucleoside triphosphate pyrophosphorylase (ditp), EC 3.6.1.-, 3.6.1.66
   H2O + dITP => dIMP + Diphosphate + H+  (cytoplasm)
   Genes: SVEN_RS13080

80. Nucleoside triphosphate pyrophosphorylase (xtp), EC 3.6.1.-, 3.6.1.66
   XTP + H2O => H+ + Diphosphate + Xanthosine 5'-phosphate  (cytoplasm)
   Genes: SVEN_RS13080

81. Nucleoside triphosphate pyrophosphorylase (gtp), EC 3.6.1.-, 3.6.1.8, 3.6.1.9
   GTP + H2O => H+ + Diphosphate + GMP  (cytoplasm)
   Genes: SVEN_RS14355

82. Nucleoside triphosphate pyrophosphorylase (atp), EC 3.6.1.8, 3.6.1.9
   ATP + H2O => AMP + H+ + Diphosphate  (cytoplasm)
   Genes: SVEN_RS14355

83. Nucleoside triphosphate tripolyhydrolase
   GTP + H2O => Guanosine + Inorganic triphosphate  (cytoplasm)
   Genes: SVEN_RS11110

84. adenylate kinase (Inorganic triphosphate, irreversible)
   Inorganic triphosphate + AMP => ADP + Diphosphate  (cytoplasm)
   Genes: SVEN_RS21850

85. ribonucleoside-diphosphate reductase (ADP), EC 1.17.4.1
   ADP + Reduced thioredoxin => dADP + Oxidized thioredoxin + H2O  (cytoplasm)
   Genes: (SVEN_RS24200 and SVEN_RS24205 and SVEN_RS27210) or (SVEN_RS34085 and SVEN_RS27210) or SVEN_RS25260 or SVEN_RS18115 or SVEN_RS25260 or SVEN_RS18115

86. ribonucleoside-diphosphate reductase (ADP) (mycothiol)
   2 mycothiol (reduced) + ADP => dADP + H2O + mycothiol (oxidized - dimer)  (cytoplasm)
   Genes: (SVEN_RS24200 and SVEN_RS24205 and SVEN_RS27210) or SVEN_RS27210

87. ribonucleoside-diphosphate reductase (GDP), EC 1.17.4.1
   GDP + Reduced thioredoxin => dGDP + H2O + Oxidized thioredoxin  (cytoplasm)
   Genes: (SVEN_RS24200 and SVEN_RS24205 and SVEN_RS27210) or (SVEN_RS34085 and SVEN_RS27210) or SVEN_RS25260 or SVEN_RS18115 or SVEN_RS25260 or SVEN_RS18115

88. deoxyguanylate kinase (dGMP:ATP), EC 2.7.4.12, 2.7.4.13, 2.7.4.8
   ATP + dGMP <=> dGDP + ADP  (cytoplasm)
   Genes: SVEN_RS05245

89. nucleoside-diphosphate kinase (ATP:dGDP), EC 2.7.4.6
   dGDP + ATP <=> dGTP + ADP  (cytoplasm)
   Genes: SVEN_RS11765

90. Nucleoside triphosphate pyrophosphorylase (dgtp), EC 3.6.1.-, 3.6.1.19, 3.6.1.9
   dGTP + H2O => dGMP + Diphosphate + H+  (cytoplasm)
   Genes: SVEN_RS14355

91. Nucleoside triphosphate tripolyhydrolase, EC 3.1.5.1
   dGTP + H2O => Deoxyguanosine + Inorganic triphosphate  (cytoplasm)
   Genes: SVEN_RS11110

92. ribonucleoside-diphosphate reductase (GDP) (mycothiol)
   2 mycothiol (reduced) + GDP => dGDP + H2O + mycothiol (oxidized - dimer)  (cytoplasm)
   Genes: (SVEN_RS24200 and SVEN_RS24205 and SVEN_RS27210) or SVEN_RS27210

93. ribonucleoside-diphosphate reductase (UDP), EC 1.17.4.1
   Reduced thioredoxin + UDP => Oxidized thioredoxin + dUDP + H2O  (cytoplasm)
   Genes: (SVEN_RS24200 and SVEN_RS24205 and SVEN_RS27210) or (SVEN_RS34085 and SVEN_RS27210) or SVEN_RS25260 or SVEN_RS18115 or SVEN_RS25260 or SVEN_RS18115

94. ribonucleoside-diphosphate reductase (UDP) (mycothiol)
   UDP + 2 mycothiol (reduced) => dUDP + mycothiol (oxidized - dimer) + H2O  (cytoplasm)
   Genes: (SVEN_RS24200 and SVEN_RS24205 and SVEN_RS27210) or SVEN_RS27210

95. thymidine kinase (ATP:thymidine), EC 2.7.1.145, 2.7.1.21
   ATP + Thymidine => H+ + dTMP + ADP  (cytoplasm)
   Genes: SVEN_RS27400

96. adentylate kinase (ITP, irreversible)
   AMP + ITP => ADP + IDP  (cytoplasm)
   Genes: SVEN_RS21850

97. nucleoside-diphosphate kinase (ATP:IDP), EC 2.7.4.6
   ATP + IDP <=> ITP + ADP  (cytoplasm)
   Genes: SVEN_RS11765

98. nucleoside-triphosphatase (ITP), EC 3.6.1, 3.6.1.5
   H2O + ITP => Phosphate + H+ + IDP  (cytoplasm)
   Genes: SVEN_RS29450

99. Nucleoside triphosphate pyrophosphorylase (itp), EC 3.6.1.-, 3.6.1.8, 3.6.1.9
   H2O + ITP => IMP + H+ + Diphosphate  (cytoplasm)
   Genes: SVEN_RS13080

Genes: SVEN_RS08075, SVEN_RS11440, SVEN_RS21520, SVEN_RS26440, SVEN_RS22680, SVEN_RS31350, SVEN_RS21850, SVEN_RS22840, SVEN_RS08925, SVEN_RS20240, SVEN_RS06900, SVEN_RS05420, SVEN_RS21465, SVEN_RS22625, SVEN_RS06805, SVEN_RS17005, SVEN_RS05245, SVEN_RS27400, SVEN_RS22630, SVEN_RS27505, SVEN_RS16115, SVEN_RS29530, SVEN_RS13345, SVEN_RS29540, SVEN_RS33895, SVEN_RS33900, SVEN_RS33905, SVEN_RS11765, SVEN_RS11620, SVEN_RS19395, SVEN_RS29450, SVEN_RS14355, SVEN_RS13080, SVEN_RS11110, SVEN_RS31150, SVEN_RS22775, SVEN_RS24200, SVEN_RS24205, SVEN_RS27210, SVEN_RS34085, SVEN_RS25260, SVEN_RS18115, SVEN_RS26760, SVEN_RS26330, SVEN_RS05290